One subsystem of SRR9274948.asm1 (Gibbons-Lab/2021_microbiome_course_data), a genome-scale metabolic model of an organism or community that the file does not name: 94 reactions and 9 genes.
The model file names no subsystems; reactions are grouped by the subsystem or pathway that their identifiers have in BiGG, VMH, KEGG or MetaCyc, so a group may be only a fragment of its pathway.

1. 2-acyl-glycerophospho-ethanolamine acyltransferase (n-C14:0)
   2-Acyl-sn-glycero-3-phosphoethanolamine (n-C14:0) + ATP + Tetradecanoate (n-C14:0) => AMP + Phosphatidylethanolamine (ditetradecanoyl, n-C14:0) + Diphosphate  (cytosol)
   Genes: k141_23_15

2. 2-acyl-glycerophospho-ethanolamine acyltransferase (n-C16:0), EC 2.3.1.40
   2-Acyl-sn-glycero-3-phosphoethanolamine (n-C16:0) + ATP + Hexadecanoate (n-C16:0) => AMP + Phosphatidylethanolamine (dihexadecanoyl, n-C16:0) + Diphosphate  (cytosol)
   Genes: k141_23_15

3. 2-acyl-glycerophospho-ethanolamine acyltransferase (n-C18:0), EC 2.3.1.40
   2-Acyl-sn-glycero-3-phosphoethanolamine (n-C18:0) + ATP + Octadecanoate (n-C18:0) => AMP + Phosphatidylethanolamine (dioctadecanoyl, n-C18:0) + Diphosphate  (cytosol)
   Genes: k141_23_15

4. 2-acyl-glycerophospho-ethanolamine acyltransferase (n-C18:1)
   2-Acyl-sn-glycero-3-phosphoethanolamine (n-C18:1) + ATP + Octadecenoate (n-C18:1) => AMP + Phosphatidylethanolamine (dioctadec-11-enoyl, n-C18:1) + Diphosphate  (cytosol)
   Genes: k141_23_15

5. 2-acyl-glycerophospho-glycerol acyltransferase (n-C14:0)
   2-Acyl-sn-glycero-3-phosphoglycerol (n-C14:0) + ATP + Tetradecanoate (n-C14:0) => AMP + Phosphatidylglycerol (ditetradecanoyl, n-C14:0) + Diphosphate  (cytosol)
   Genes: k141_23_15

6. 2-acyl-glycerophospho-glycerol acyltransferase (n-C16:0)
   2-Acyl-sn-glycero-3-phosphoglycerol (n-C16:0) + ATP + Hexadecanoate (n-C16:0) => AMP + Phosphatidylglycerol (dihexadecanoyl, n-C16:0) + Diphosphate  (cytosol)
   Genes: k141_23_15

7. Cardiolipin synthase (n-C16:0)
   2 Phosphatidylglycerol (dihexadecanoyl, n-C16:0) <=> Cardiolipin (tetrahexadecanoyl, n-C16:0) + Glycerol  (cytosol)

8. CLS
   CDP-1,2-dihexadecanoylglycerol + Phosphatidylglycerol (dihexadecanoyl, n-C16:0) <=> Cardiolipin (tetrahexadecanoyl, n-C16:0) + CMP + H+  (cytosol)

9. 2-acyl-glycerophospho-glycerol acyltransferase (n-C18:0)
   2-Acyl-sn-glycero-3-phosphoglycerol (n-C18:0) + ATP + Octadecanoate (n-C18:0) => AMP + Phosphatidylglycerol (dioctadecanoyl, n-C18:0) + Diphosphate  (cytosol)
   Genes: k141_23_15

10. 2-acyl-glycerophospho-glycerol acyltransferase (n-C18:1)
   2-Acyl-sn-glycero-3-phosphoglycerol (n-C18:1) + ATP + Octadecenoate (n-C18:1) => AMP + Phosphatidylglycerol (dioctadec-11-enoyl, n-C18:1) + Diphosphate  (cytosol)
   Genes: k141_23_15

11. Acyl-(acyl carrier protein):phosphate acyltransferase (C12:0)
   Dodecanoyl-ACP (n-C12:0ACP) + H+ + Phosphate => Acyl carrier protein + Dodecanoly-phosphate (n-C12:0)  (cytosol)

12. Acylphosphatase (C12:0)
   Dodecanoly-phosphate (n-C12:0) + H2O => Dodecanoate (n-C12:0) + 2 H+ + Phosphate  (cytosol)
   Genes: k141_52_43

13. 2-acyl-glycerophospho-ethanolamine acyltransferase (n-C12:0)
   2-Acyl-sn-glycero-3-phosphoethanolamine (n-C12:0) + ATP + Dodecanoate (n-C12:0) => AMP + Phosphatidylethanolamine (didodecanoyl, n-C12:0) + Diphosphate  (cytosol)
   Genes: k141_23_15

14. 2-acyl-glycerophospho-glycerol acyltransferase (n-C12:0)
   2-Acyl-sn-glycero-3-phosphoglycerol (n-C12:0) + ATP + Dodecanoate (n-C12:0) => AMP + Phosphatidylglycerol (didodecanoyl, n-C12:0) + Diphosphate  (cytosol)
   Genes: k141_23_15

15. Acyl-(acyl carrier protein):phosphate acyltransferase (C14:1)
   H+ + Phosphate + Cis-tetradec-7-enoyl-[acyl-carrier protein] (n-C14:1) => Acyl carrier protein + Tetradecanoyl-phosphate (n-C14:1)  (cytosol)

16. Acylphosphatase (C14:1)
   H2O + Tetradecanoyl-phosphate (n-C14:1) => 2 H+ + Phosphate + Tetradecenoate (n-C14:1)  (cytosol)
   Genes: k141_52_43

17. 2-acyl-glycerophospho-ethanolamine acyltransferase (n-C14:1)
   2-Acyl-sn-glycero-3-phosphoethanolamine (n-C14:1) + ATP + Tetradecenoate (n-C14:1) => AMP + Phosphatidylethanolamine (ditetradec-7-enoyl, n-C14:1) + Diphosphate  (cytosol)
   Genes: k141_23_15

18. 2-acyl-glycerophospho-glycerol acyltransferase (n-C14:1)
   2-Acyl-sn-glycero-3-phosphoglycerol (n-C14:1) + ATP + Tetradecenoate (n-C14:1) => AMP + Phosphatidylglycerol (ditetradec-7-enoyl, n-C14:1) + Diphosphate  (cytosol)
   Genes: k141_23_15

19. Acyl-(acyl carrier protein):phosphate acyltransferase (C16:1)
   H+ + Cis-hexadec-9-enoyl-[acyl-carrier protein] (n-C16:1) + Phosphate => Acyl carrier protein + Hexadecanoyl-phosphate (n-C16:1)  (cytosol)

20. Acylphosphatase (C16:1)
   H2O + Hexadecanoyl-phosphate (n-C16:1) => 2 H+ + Hexadecenoate (n-C16:1) + Phosphate  (cytosol)
   Genes: k141_52_43

21. 2-acyl-glycerophospho-ethanolamine acyltransferase (n-C16:1)
   2-Acyl-sn-glycero-3-phosphoethanolamine (n-C16:1) + ATP + Hexadecenoate (n-C16:1) => AMP + Phosphatidylethanolamine (dihexadec-9enoyl, n-C16:1) + Diphosphate  (cytosol)
   Genes: k141_23_15

22. 2-acyl-glycerophospho-glycerol acyltransferase (n-C16:1)
   2-Acyl-sn-glycero-3-phosphoglycerol (n-C16:1) + ATP + Hexadecenoate (n-C16:1) => AMP + Phosphatidylglycerol (dihexadec-9-enoyl, n-C16:1) + Diphosphate  (cytosol)
   Genes: k141_23_15

23. Diacylglycerol kinase (n-C14:0)
   1,2-Diacyl-sn-glycerol (ditetradecanoyl, n-C14:0) + ATP => ADP + H+ + 1,2-ditetradecanoyl-sn-glycerol 3-phosphate  (cytosol)

24. CDP-diacylglycerol synthetase (n-C14:0), EC 2.7.7.41
   CTP + H+ + 1,2-ditetradecanoyl-sn-glycerol 3-phosphate => CDP-1,2-ditetradecanoylglycerol + Diphosphate  (cytosol)
   Genes: k141_10_13

25. Phosphatidylglycerol synthase (n-C14:0)
   CDP-1,2-ditetradecanoylglycerol + Glycerol 3-phosphate => CMP + H+ + Phosphatidylglycerophosphate (ditetradecanoyl, n-C14:0)  (cytosol)
   Genes: k141_51_9 or k141_66_91

26. Diacylglycerol kinase (n-C14:1)
   1,2-Diacyl-sn-glycerol (ditetradec-7-enoyl, n-C14:1) + ATP => ADP + H+ + 1,2-ditetradec-7-enoyl-sn-glycerol 3-phosphate  (cytosol)

27. CDP-diacylglycerol synthetase (n-C14:1), EC 2.7.7.41
   CTP + H+ + 1,2-ditetradec-7-enoyl-sn-glycerol 3-phosphate => CDP-1,2-ditetradec-7-enoylglycerol + Diphosphate  (cytosol)
   Genes: k141_10_13

28. Phosphatidylglycerol synthase (n-C14:1)
   CDP-1,2-ditetradec-7-enoylglycerol + Glycerol 3-phosphate => CMP + H+ + Phosphatidylglycerophosphate (ditetradec-7-enoyl, n-C14:1)  (cytosol)
   Genes: k141_51_9 or k141_66_91

29. Diacylglycerol kinase (n-C16:0), EC 2.7.1.107
   1,2-Diacyl-sn-glycerol (dihexadecanoyl, n-C16:0) + ATP => ADP + H+ + 1,2-dihexadecanoyl-sn-glycerol 3-phosphate  (cytosol)
   Genes: k141_41_32

30. CDP-diacylglycerol synthetase (n-C16:0), EC 2.7.7.41
   CTP + H+ + 1,2-dihexadecanoyl-sn-glycerol 3-phosphate => CDP-1,2-dihexadecanoylglycerol + Diphosphate  (cytosol)
   Genes: k141_10_13

31. CDPPT160
   CDP-1,2-dihexadecanoylglycerol + Myo-Inositol => CMP + H+ + Phosphatidyl 1D myo inositol  (cytosol)

32. Phosphatidylglycerol synthase (n-C16:0), EC 2.7.8.5
   CDP-1,2-dihexadecanoylglycerol + Glycerol 3-phosphate => CMP + H+ + Phosphatidylglycerophosphate (dihexadecanoyl, n-C16:0)  (cytosol)
   Genes: k141_51_9 or k141_66_91

33. Diacylglycerol kinase (n-C16:1)
   1,2-Diacyl-sn-glycerol (dihexadec-9-enoyl, n-C16:1) + ATP => ADP + H+ + 1,2-dihexadec-9-enoyl-sn-glycerol 3-phosphate  (cytosol)

34. CDP-diacylglycerol synthetase (n-C16:1), EC 2.7.7.41
   CTP + H+ + 1,2-dihexadec-9-enoyl-sn-glycerol 3-phosphate => CDP-1,2-dihexadec-9-enoylglycerol + Diphosphate  (cytosol)
   Genes: k141_10_13

35. Phosphatidylglycerol synthase (n-C16:1), EC 2.7.8.5
   CDP-1,2-dihexadec-9-enoylglycerol + Glycerol 3-phosphate => CMP + H+ + Phosphatidylglycerophosphate (dihexadec-9-enoyl, n-C16:1)  (cytosol)
   Genes: k141_51_9 or k141_66_91

36. Diacylglycerol kinase (n-C18:0)
   1,2-Diacyl-sn-glycerol (dioctadecanoyl, n-C18:0) + ATP => ADP + H+ + 1,2-dioctadecanoyl-sn-glycerol 3-phosphate  (cytosol)

37. CDP-diacylglycerol synthetase (n-C18:0), EC 2.7.7.41
   CTP + H+ + 1,2-dioctadecanoyl-sn-glycerol 3-phosphate => CDP-1,2-dioctadecanoylglycerol + Diphosphate  (cytosol)
   Genes: k141_10_13

38. Phosphatidylglycerol synthase (n-C18:0), EC 2.7.8.5
   CDP-1,2-dioctadecanoylglycerol + Glycerol 3-phosphate => CMP + H+ + Phosphatidylglycerophosphate (dioctadecanoyl, n-C18:0)  (cytosol)
   Genes: k141_51_9 or k141_66_91

39. Diacylglycerol kinase (n-C18:1)
   1,2-Diacyl-sn-glycerol (dioctadec-11-enoyl, n-C18:1) + ATP => ADP + H+ + 1,2-dioctadec-11-enoyl-sn-glycerol 3-phosphate  (cytosol)

40. CDP-diacylglycerol synthetase (n-C18:1), EC 2.7.7.41
   CTP + H+ + 1,2-dioctadec-11-enoyl-sn-glycerol 3-phosphate => CDP-1,2-dioctadec-11-enoylglycerol + Diphosphate  (cytosol)
   Genes: k141_10_13

41. Phosphatidylglycerol synthase (n-C18:1), EC 2.7.8.5
   CDP-1,2-dioctadec-11-enoylglycerol + Glycerol 3-phosphate => CMP + H+ + Phosphatidylglycerophosphate (dioctadec-11-enoyl, n-C18:1)  (cytosol)
   Genes: k141_51_9 or k141_66_91

42. Glycerol 3 phosphate dehydrogenase  NAD, EC 1.1.1.8, 1.1.1.94
   Dihydroxyacetone phosphate + H+ + Nicotinamide adenine dinucleotide - reduced <=> Glycerol 3-phosphate + Nicotinamide adenine dinucleotide  (cytosol)
   Genes: k141_60_4

43. Glycerol-3-phosphate acyltransferase (C12:0), EC 2.3.1.15
   Dodecanoyl-ACP (n-C12:0ACP) + Glycerol 3-phosphate => 1-dodecanoyl-sn-glycerol 3-phosphate + Acyl carrier protein  (cytosol)

44. 1-tetradecanoyl-sn-glycerol 3-phosphate O-acyltransferase (n-C12:0), EC 2.3.1.51
   1-dodecanoyl-sn-glycerol 3-phosphate + Dodecanoyl-ACP (n-C12:0ACP) => Acyl carrier protein + 1,2-didodecanoyl-sn-glycerol 3-phosphate  (cytosol)
   Genes: k141_66_77

45. CDP-diacylglycerol synthetase (n-C12:0), EC 2.7.7.41
   CTP + H+ + 1,2-didodecanoyl-sn-glycerol 3-phosphate => CDP-1,2-didodecanoylglycerol + Diphosphate  (cytosol)
   Genes: k141_10_13

46. Phosphatidylglycerol synthase (n-C12:0), EC 2.7.8.5
   CDP-1,2-didodecanoylglycerol + Glycerol 3-phosphate => CMP + H+ + Phosphatidylglycerophosphate (didodecanoyl, n-C12:0)  (cytosol)
   Genes: k141_51_9 or k141_66_91

47. Glycerol-3-phosphate acyltransferase (C14:1), EC 2.3.1.15
   Glycerol 3-phosphate + Cis-tetradec-7-enoyl-[acyl-carrier protein] (n-C14:1) => 1-tetradec-7-enoyl-sn-glycerol 3-phosphate + Acyl carrier protein  (cytosol)

48. 1-tetradec-7-enoyl-sn-glycerol 3-phosphate O-acyltransferase (n-C14:1), EC 2.3.1.51
   1-tetradec-7-enoyl-sn-glycerol 3-phosphate + Cis-tetradec-7-enoyl-[acyl-carrier protein] (n-C14:1) => Acyl carrier protein + 1,2-ditetradec-7-enoyl-sn-glycerol 3-phosphate  (cytosol)
   Genes: k141_66_77

49. Glycerol-3-phosphate acyltransferase (C16:1), EC 2.3.1.15
   Glycerol 3-phosphate + Cis-hexadec-9-enoyl-[acyl-carrier protein] (n-C16:1) => 1-hexadec-9-enoyl-sn-glycerol 3-phosphate + Acyl carrier protein  (cytosol)

50. 1-hexadec-7-enoyl-sn-glycerol 3-phosphate O-acyltransferase (n-C16:1), EC 2.3.1.51
   1-hexadec-9-enoyl-sn-glycerol 3-phosphate + Cis-hexadec-9-enoyl-[acyl-carrier protein] (n-C16:1) => Acyl carrier protein + 1,2-dihexadec-9-enoyl-sn-glycerol 3-phosphate  (cytosol)
   Genes: k141_66_77

51. Glycerophosphodiester phosphodiesterase (Glycerophosphocholine), EC 3.1.4.2, 3.1.4.46
   Sn-Glycero-3-phosphocholine + H2O => Choline + Glycerol 3-phosphate + H+  (cytosol)
   Genes: k141_9_8

52. Glycerophosphodiester phosphodiesterase (Glycerophosphoethanolamine), EC 3.1.4.2, 3.1.4.46
   Sn-Glycero-3-phosphoethanolamine + H2O => Ethanolamine + Glycerol 3-phosphate + H+  (cytosol)
   Genes: k141_9_8

53. Glycerophosphodiester phosphodiesterase (Glycerophosphoserine), EC 3.1.4.46
   Glycerophosphoserine + H2O => Glycerol 3-phosphate + H+ + L-Serine  (cytosol)
   Genes: k141_9_8

54. Glycerophosphodiester phosphodiesterase (Glycerophosphoinositol), EC 3.1.4.44
   Sn-Glycero-3-phospho-1-inositol + H2O => Glycerol 3-phosphate + H+ + Myo-Inositol  (cytosol)
   Genes: k141_9_8

55. Lysophospholipase L2 (2-acylglycerophosphoglycerol, n-C14:1)
   2-Acyl-sn-glycero-3-phosphoglycerol (n-C14:1) + H2O => Glycerophosphoglycerol + H+ + Tetradecenoate (n-C14:1)  (cytosol)

56. Glycerophosphodiester phosphodiesterase (Glycerophosphoglycerol), EC 3.1.4.46
   Glycerophosphoglycerol + H2O => Glycerol 3-phosphate + Glycerol + H+  (cytosol)
   Genes: k141_9_8

57. Lysophospholipase L2 (2-acylglycerophosphoglycerol, n-C16:1)
   2-Acyl-sn-glycero-3-phosphoglycerol (n-C16:1) + H2O => Glycerophosphoglycerol + H+ + Hexadecenoate (n-C16:1)  (cytosol)

58. Phosphatidate phosphatase (periplasmic, n-C14:1)
   H2O + 1,2-ditetradec-7-enoyl-sn-glycerol 3-phosphate => 1,2-Diacyl-sn-glycerol (ditetradec-7-enoyl, n-C14:1) + Phosphate  (periplasm)

59. Phosphatidate phosphatase (periplasmic, n-C16:0), EC 3.1.3.4
   H2O + 1,2-dihexadecanoyl-sn-glycerol 3-phosphate => 1,2-Diacyl-sn-glycerol (dihexadecanoyl, n-C16:0) + Phosphate  (periplasm)

60. Phosphatidate phosphatase (periplasmic, n-C16:1)
   H2O + 1,2-dihexadec-9-enoyl-sn-glycerol 3-phosphate => 1,2-Diacyl-sn-glycerol (dihexadec-9-enoyl, n-C16:1) + Phosphate  (periplasm)

61. Phosphatidylglycerol phosphate phosphatase (periplasm, n-C14:0), EC 3.1.3.27
   H2O + Phosphatidylglycerophosphate (didodecanoyl, n-C12:0) => Phosphatidylglycerol (didodecanoyl, n-C12:0) + Phosphate  (periplasm)

62. Phospholipase A1 (phosphatidylglycerol, n-C12:0) (periplasm)
   H2O + Phosphatidylglycerol (didodecanoyl, n-C12:0) => 2-Acyl-sn-glycero-3-phosphoglycerol (n-C12:0) + Dodecanoate (n-C12:0) + H+  (periplasm)

63. Phospholipase A2 (phosphatidylglycerol, n-C12:0) (periplasm)
   H2O + Phosphatidylglycerol (didodecanoyl, n-C12:0) => 1-Acyl-sn-glycero-3-phosphoglycerol (n-C12:0) + Dodecanoate (n-C12:0) + H+  (periplasm)

64. Lysophospholipase L1 (2-acylglycerophosphoglycerol, n-C12:0) (periplasm)
   1-Acyl-sn-glycero-3-phosphoglycerol (n-C12:0) + H2O => Dodecanoate (n-C12:0) + Glycerophosphoglycerol + H+  (periplasm)

65. Phosphatidylglycerol phosphate phosphatase (periplasm, n-C14:0)
   H2O + Phosphatidylglycerophosphate (ditetradecanoyl, n-C14:0) => Phosphatidylglycerol (ditetradecanoyl, n-C14:0) + Phosphate  (periplasm)

66. Cardiolipin synthase (periplasmic, n-C14:0)
   2 Phosphatidylglycerol (ditetradecanoyl, n-C14:0) <=> Cardiolipin (tetratetradecanoyl, n-C14:0) + Glycerol  (periplasm)

67. Cardiolipin hydrolase (periplasm, n-C14:0)
   Cardiolipin (tetratetradecanoyl, n-C14:0) + H2O => H+ + 1,2-ditetradecanoyl-sn-glycerol 3-phosphate + Phosphatidylglycerol (ditetradecanoyl, n-C14:0)  (periplasm)

68. Phosphatidate phosphatase (periplasmic, n-C14:0)
   H2O + 1,2-ditetradecanoyl-sn-glycerol 3-phosphate => 1,2-Diacyl-sn-glycerol (ditetradecanoyl, n-C14:0) + Phosphate  (periplasm)

69. Phospholipase A1 (phosphatidylglycerol, n-C14:0) (periplasm)
   H2O + Phosphatidylglycerol (ditetradecanoyl, n-C14:0) => 2-Acyl-sn-glycero-3-phosphoglycerol (n-C14:0) + H+ + Tetradecanoate (n-C14:0)  (periplasm)

70. Cardiolipin synthase (periplasmic, n-C18:0)
   2 Phosphatidylglycerol (dioctadecanoyl, n-C18:0) <=> Cardiolipin (tetraoctadecanoyl, n-C18:0) + Glycerol  (periplasm)

71. Cardiolipin hydrolase (periplasm, n-C18:0)
   Cardiolipin (tetraoctadecanoyl, n-C18:0) + H2O => H+ + 1,2-dioctadecanoyl-sn-glycerol 3-phosphate + Phosphatidylglycerol (dioctadecanoyl, n-C18:0)  (periplasm)

72. Phosphatidate phosphatase (periplasmic, n-C18:0)
   H2O + 1,2-dioctadecanoyl-sn-glycerol 3-phosphate => 1,2-Diacyl-sn-glycerol (dioctadecanoyl, n-C18:0) + Phosphate  (periplasm)

73. Phospholipase A1 (phosphatidylglycerol, n-C18:0) (periplasm)
   H2O + Phosphatidylglycerol (dioctadecanoyl, n-C18:0) => 2-Acyl-sn-glycero-3-phosphoglycerol (n-C18:0) + H+ + Octadecanoate (n-C18:0)  (periplasm)

74. Cardiolipin synthase (periplasmic, n-C18:1)
   2 Phosphatidylglycerol (dioctadec-11-enoyl, n-C18:1) <=> Cardiolipin (tetraoctadec-11-enoyl, n-C18:1) + Glycerol  (periplasm)

75. Cardiolipin hydrolase (periplasm, n-C18:1)
   Cardiolipin (tetraoctadec-11-enoyl, n-C18:1) + H2O => H+ + 1,2-dioctadec-11-enoyl-sn-glycerol 3-phosphate + Phosphatidylglycerol (dioctadec-11-enoyl, n-C18:1)  (periplasm)

76. Phosphatidate phosphatase (periplasmic, n-C18:1)
   H2O + 1,2-dioctadec-11-enoyl-sn-glycerol 3-phosphate => 1,2-Diacyl-sn-glycerol (dioctadec-11-enoyl, n-C18:1) + Phosphate  (periplasm)

77. Phospholipase A1 (phosphatidylglycerol, n-C18:1) (periplasm)
   H2O + Phosphatidylglycerol (dioctadec-11-enoyl, n-C18:1) => 2-Acyl-sn-glycero-3-phosphoglycerol (n-C18:1) + H+ + Octadecenoate (n-C18:1)  (periplasm)

78. Phosphatidylglycerol phosphate phosphatase (periplasm, n-C14:1)
   H2O + Phosphatidylglycerophosphate (ditetradec-7-enoyl, n-C14:1) => Phosphatidylglycerol (ditetradec-7-enoyl, n-C14:1) + Phosphate  (periplasm)

79. Phospholipase A1 (phosphatidylglycerol, n-C14:1) (periplasm)
   H2O + Phosphatidylglycerol (ditetradec-7-enoyl, n-C14:1) => 2-Acyl-sn-glycero-3-phosphoglycerol (n-C14:1) + H+ + Tetradecenoate (n-C14:1)  (periplasm)

80. Phosphatidylglycerol phosphate phosphatase (periplasm, n-C16:0), EC 3.1.3.27
   H2O + Phosphatidylglycerophosphate (dihexadecanoyl, n-C16:0) => Phosphatidylglycerol (dihexadecanoyl, n-C16:0) + Phosphate  (periplasm)

81. Phospholipase A1 (phosphatidylglycerol, n-C16:0) (periplasm)
   H2O + Phosphatidylglycerol (dihexadecanoyl, n-C16:0) => 2-Acyl-sn-glycero-3-phosphoglycerol (n-C16:0) + H+ + Hexadecanoate (n-C16:0)  (periplasm)

82. Phosphatidylglycerol phosphate phosphatase (periplasm, n-C16:1), EC 3.1.3.27
   H2O + Phosphatidylglycerophosphate (dihexadec-9-enoyl, n-C16:1) => Phosphatidylglycerol (dihexadec-9-enoyl, n-C16:1) + Phosphate  (periplasm)

83. Phospholipase A1 (phosphatidylglycerol, n-C16:1) (periplasm)
   H2O + Phosphatidylglycerol (dihexadec-9-enoyl, n-C16:1) => 2-Acyl-sn-glycero-3-phosphoglycerol (n-C16:1) + H+ + Hexadecenoate (n-C16:1)  (periplasm)

84. Phosphatidylglycerol phosphate phosphatase (periplasm, n-C18:0), EC 3.1.3.27
   H2O + Phosphatidylglycerophosphate (dioctadecanoyl, n-C18:0) => Phosphatidylglycerol (dioctadecanoyl, n-C18:0) + Phosphate  (periplasm)

85. Phosphatidylglycerol phosphate phosphatase (periplasm, n-C18:1), EC 3.1.3.27
   H2O + Phosphatidylglycerophosphate (dioctadec-11-enoyl, n-C18:1) => Phosphatidylglycerol (dioctadec-11-enoyl, n-C18:1) + Phosphate  (periplasm)

86. Phospholipase A1 (phosphatidylethanolamine, n-C12:0) (periplasm)
   H2O + Phosphatidylethanolamine (didodecanoyl, n-C12:0) => 2-Acyl-sn-glycero-3-phosphoethanolamine (n-C12:0) + Dodecanoate (n-C12:0) + H+  (periplasm)

87. Phospholipase A1 (phosphatidylethanolamine, n-C14:0) (periplasm)
   H2O + Phosphatidylethanolamine (ditetradecanoyl, n-C14:0) => 2-Acyl-sn-glycero-3-phosphoethanolamine (n-C14:0) + H+ + Tetradecanoate (n-C14:0)  (periplasm)

88. Phospholipase A1 (phosphatidylethanolamine, n-C14:1) (periplasm)
   H2O + Phosphatidylethanolamine (ditetradec-7-enoyl, n-C14:1) => 2-Acyl-sn-glycero-3-phosphoethanolamine (n-C14:1) + H+ + Tetradecenoate (n-C14:1)  (periplasm)

89. Phospholipase A1 (phosphatidylethanolamine, n-C16:0) (periplasm), EC 3.1.1.32
   H2O + Phosphatidylethanolamine (dihexadecanoyl, n-C16:0) => 2-Acyl-sn-glycero-3-phosphoethanolamine (n-C16:0) + H+ + Hexadecanoate (n-C16:0)  (periplasm)

90. Phospholipase A1 (phosphatidylethanolamine, n-C16:1) (periplasm)
   H2O + Phosphatidylethanolamine (dihexadec-9enoyl, n-C16:1) => 2-Acyl-sn-glycero-3-phosphoethanolamine (n-C16:1) + H+ + Hexadecenoate (n-C16:1)  (periplasm)

91. Phospholipase A1 (phosphatidylethanolamine, n-C18:0) (periplasm), EC 3.1.1.32
   H2O + Phosphatidylethanolamine (dioctadecanoyl, n-C18:0) => 2-Acyl-sn-glycero-3-phosphoethanolamine (n-C18:0) + H+ + Octadecanoate (n-C18:0)  (periplasm)

92. Phospholipase A1 (phosphatidylethanolamine, n-C18:1) (periplasm)
   H2O + Phosphatidylethanolamine (dioctadec-11-enoyl, n-C18:1) => 2-Acyl-sn-glycero-3-phosphoethanolamine (n-C18:1) + H+ + Octadecenoate (n-C18:1)  (periplasm)

93. Phospholipase A2 (phosphatidate, n-C12:0) (periplasm), EC 3.1.1.4
   H2O + 1,2-didodecanoyl-sn-glycerol 3-phosphate => 1-dodecanoyl-sn-glycerol 3-phosphate + Dodecanoate (n-C12:0) + H+  (periplasm)

94. Lysophospholipase L1 (2-acylglycerophosphotidate, n-C12:0) (periplasm), EC 3.1.1.5
   1-dodecanoyl-sn-glycerol 3-phosphate + H2O => Dodecanoate (n-C12:0) + Glycerol 3-phosphate + H+  (periplasm)

Subsystem: Glycerophospholipid metabolism